Entner-Doudoroff pathway III (semi-phosphorylative) in an organism or community that the file does not name
Subsystem of C_beijerinckii_13821 (DriesClose/Validation-PaRMMoSaHN), a genome-scale metabolic model of an organism or community that the file does not name. It holds 22 reactions and 9 genes.

1. 2-phospho-D-glycerate hydro-lyase (phosphoenolpyruvate-forming), EC 4.2.1.11
   2-Phospho-D-glycerate <-> H2O + Phosphoenolpyruvate  (cytosol)
   Genes: EGBHEG_25955

2. ATP:pyruvate 2-O-phosphotransferase, EC 2.7.1.40
   H+ + ADP + Phosphoenolpyruvate -> Pyruvate + ATP  (cytosol)
   Genes: EGBHEG_06850 or EGBHEG_25260

3. 2-dehydro-3-deoxy-D-galactonate-6-phosphate D-glyceraldehyde-3-phosphate-lyase (pyruvate-forming), EC 4.1.2.55, 4.1.2.14
   2-Dehydro-3-deoxy-D-galactonate 6-phosphate <-> Pyruvate + Glyceraldehyde3-phosphate  (cytosol)
   Genes: EGBHEG_02245

4. 2-dehydro-3-deoxy-D-gluconate-6-phosphate D-glyceraldehyde-3-phosphate-lyase, EC 4.1.2.55, 4.1.2.14
   2-Keto-3-deoxy-6-phosphogluconate <-> Pyruvate + Glyceraldehyde3-phosphate  (cytosol)
   Genes: EGBHEG_02245

5. D-4-Hydroxy-2-oxoglutarate glyoxylate-lyase, EC 4.1.2.55, 4.1.2.14
   (2R)-2-hydroxy-4-oxopentanedioate <-> Pyruvate + Glyoxalate  (cytosol)
   Genes: EGBHEG_06090

6. GTP:pyruvate 2-O-phosphotransferase, EC 2.7.1.40
   H+ + Phosphoenolpyruvate + GDP -> Pyruvate + GTP  (cytosol)
   Genes: EGBHEG_06850 or EGBHEG_25260

7. CTP:pyruvate 2-O-phosphotransferase, EC 2.7.1.40
   H+ + Phosphoenolpyruvate + CDP -> Pyruvate + CTP  (cytosol)
   Genes: EGBHEG_06850 or EGBHEG_25260

8. UTP:pyruvate 2-O-phosphotransferase, EC 2.7.1.40
   H+ + UDP + Phosphoenolpyruvate -> Pyruvate + UTP  (cytosol)
   Genes: EGBHEG_06850 or EGBHEG_25260

9. ITP:pyruvate 2-O-phosphotransferase, EC 2.7.1.40
   H+ + Phosphoenolpyruvate + IDP -> Pyruvate + ITP  (cytosol)
   Genes: EGBHEG_06850 or EGBHEG_25260

10. dATP:pyruvate 2-O-phosphotransferase, EC 2.7.1.40
   H+ + Phosphoenolpyruvate + dADP -> Pyruvate + dATP  (cytosol)
   Genes: EGBHEG_06850 or EGBHEG_25260

11. dGTP:pyruvate 2-O-phosphotransferase, EC 2.7.1.40
   H+ + Phosphoenolpyruvate + dGDP -> Pyruvate + dGTP  (cytosol)
   Genes: EGBHEG_06850 or EGBHEG_25260

12. NTP:pyruvate O2-phosphotransferase, EC 2.7.1.40
   H+ + Phosphoenolpyruvate + NDP -> Pyruvate + NTP  (cytosol)
   Genes: EGBHEG_06850 or EGBHEG_25260

13. 2-Phospho-D-glycerate 2,3-phosphomutase, EC 5.4.2.12
   2-Phospho-D-glycerate <-> 3-Phosphoglycerate  (cytosol)
   Genes: EGBHEG_00010 or EGBHEG_25945

14. D-Glucono-1,5-lactone lactonohydrolase, EC 3.1.1.17
   H2O + Gluconolactone -> H+ + GLCN  (cytosol)

15. D-gluconate hydro-lyase (2-dehydro-3-deoxy-D-gluconate-forming), EC 4.2.1.140, 4.2.1.39
   GLCN -> H2O + 2-keto-3-deoxygluconate  (cytosol)
   Genes: EGBHEG_07815

16. ATP:2-dehydro-3-deoxy-D-gluconate 6-phosphotransferase, EC 2.7.1.178, 2.7.1.45
   ATP + 2-keto-3-deoxygluconate -> H+ + ADP + 2-Keto-3-deoxy-6-phosphogluconate  (cytosol)
   Genes: EGBHEG_24955

17. ATP:2-dehydro-3-deoxy-D-gluconate 6-phosphotransferase, EC 2.7.1.178, 2.7.1.45
   ATP + 2-keto-3-deoxygluconate -> H+ + ADP + 2-Dehydro-3-deoxy-D-galactonate 6-phosphate  (cytosol)
   Genes: EGBHEG_24955

18. L-Arabinono-1,5-lactone lactonohydrolase, EC 3.1.1.17
   H2O + L-Arabinono-1,5-lactone -> H+ + L-Arabinonate  (cytosol)

19. L-Gulono-1,4-lactone lactonohydrolase, EC 3.1.1.17
   H2O + L-Gulonolactone <-> H+ + Gulonate  (cytosol)

20. epsilon-Caprolactone lactonohydrolase, EC 3.1.1.17
   H2O + 2-Oxepanone -> H+ + 6-Hydroxyhexanoate  (cytosol)

21. 3-Phospho-D-erythronate hydro-lyase, EC 4.2.1.11
   3-Phospho-D-erythronate <-> H2O + Phosphoenol-4-deoxy-3-tetrulosonate  (cytosol)
   Genes: EGBHEG_25955

22. L-Dehydroascorbate lactonohydrolase, EC 3.1.1.17
   H2O + Dehydroascorbate -> 2,3-Dioxo-L-gulonate  (cytosol)